Pathway: Flagellar assembly - Agathobacter rectalis DSM 17629
KEGG pathway ert02040
Organism: Agathobacter rectalis DSM 17629 (Prokaryotes > Bacteria > Clostridia > Agathobacter)
The steps and any description are KEGG's general ones. This genome's genes are matched to them by orthology.
Class: Cellular Processes > Cell motility

## Genes
- EUR_13930: flagellar hook-basal body complex protein FliE [K02408]
- EUR_13920: flagellar basal-body M-ring protein/flagellar hook-basal body protein (fliF) [K02409]
- EUR_13910: flagellar motor switch protein FliG [K02410]
- EUR_13880: flagellar export protein FliJ [K02413]
- EUR_13860: Flagellar hook-length control protein [K02414]
- EUR_13790: flagellar motor switch protein FliM [K02416]
- EUR_10070: Chemotaxis protein CheC, inhibitor of MCP methylation [K02417]
- EUR_13780: flagellar motor switch protein FliN [K02417]
- EUR_13770: Flagellar biogenesis protein [K02418]
- EUR_13760: flagellar biosynthetic protein FliP [K02419]
- EUR_13750: flagellar biosynthetic protein FliQ [K02420]
- EUR_13740: flagellar biosynthetic protein FliR [K02421]
- EUR_13720: flagellar biosynthesis protein FlhA [K02400]
- EUR_13730: flagellar biosynthetic protein FlhB [K02401]
- EUR_13950: flagellar basal-body rod protein FlgB [K02387]
- EUR_13940: flagellar basal-body rod protein FlgC [K02388]
- EUR_13850: Flagellar hook capping protein [K02389]
- EUR_13830: fagellar hook-basal body proteins [K02390]
- EUR_03430: fagellar hook-basal body proteins [K02391]
- EUR_03440: fagellar hook-basal body proteins [K02392]
- EUR_03450: hypothetical protein [K02395]
- EUR_30430: flagellar hook-associated protein FlgK [K02396]
- EUR_30440: flagellar hook-associated protein FlgK [K02396]
- EUR_30450: Flagellin and related hook-associated proteins [K02397]
- EUR_04790: Flagellin and related hook-associated proteins [K02406]
- EUR_04300: Flagellin and related hook-associated proteins [K02406]
- EUR_14430: Flagellin and related hook-associated proteins [K02406]
- EUR_14450: Flagellin and related hook-associated proteins [K02406]
- EUR_28730: Flagellin and related hook-associated proteins [K02406]
- EUR_00310: Flagellar capping protein [K02407]
- EUR_05550: Flagellar capping protein [K02407]
- EUR_05560: flagellar biosynthetic protein FliS [K02422]
- EUR_28740: hypothetical protein [K02422]
- EUR_30410: Anti-sigma-28 factor, FlgM. [K02398]
- EUR_10340: hypothetical protein [K03086]
- EUR_27680: RNA polymerase, sigma 70 subunit, RpoD [K03086]
- EUR_13620: RNA polymerase, sigma 28 subunit, SigD/FliA/WhiG [K02405]
